AGORA2 Mycobacterium tuberculosis H37Rv: Lysine metabolism
Organism: Mycobacterium tuberculosis H37Rv
8 reactions and 4 genes.
Reactions are grouped by the subsystem they have in other AGORA2 strains.

1. dihydrodipicolinate synthase (DHDPS), EC 4.3.3.7
   L-Aspartate 4-semialdehyde + Pyruvate => 2,3-Dihydrodipicolinate + 2 H2O + H+  (cytoplasm)
   MetaNetX MNXR1557

2. Dihydrodipicolinate reductase (NADPH), reversible (DHDPRyr), EC 1.3.1.26
   2,3-Dihydrodipicolinate + H+ + NADPH <=> NADP+ + 2,3,4,5-Tetrahydrodipicolinate  (cytoplasm)

3. 2,3,4,5-Tetrahydrodipicolinate conversion to L-2-Amino-6-oxopimelate (spontaneous) (L2A6OD2s)
   H2O + H+ + 2,3,4,5-Tetrahydrodipicolinate => L-2-Amino-6-oxopimelate  (cytoplasm)

4. L-2-Amino-6-oxopimelate conversion to 2,3,4,5-Tetrahydrodipicolinate (spontaneous) (L2A6ODs)
   L-2-Amino-6-oxopimelate => H2O + H+ + 2,3,4,5-Tetrahydrodipicolinate  (cytoplasm)
   MetaNetX MNXR15641

5. tetrahydrodipicolinate succinylase (THDPS), EC 2.3.1.117
   H2O + Succinyl-CoA + 2,3,4,5-Tetrahydrodipicolinate => CoA + N-Succinyl-2-L-amino-6-oxoheptanedioate  (cytoplasm)
   Genes: Mycobacterium_tuberculosis_H37Rv.RAST.CDS.1327
   MetaNetX MNXR5036

6. succinyl-diaminopimelate desuccinylase (SDPDS), EC 3.5.1.18
   H2O + N-Succinyl-LL-2,6-diaminoheptanedioate => LL-2,6-Diaminoheptanedioate + Succinate  (cytoplasm)
   Genes: Mycobacterium_tuberculosis_H37Rv.RAST.CDS.1328
   MetaNetX MNXR4792

7. diaminopimelate epimerase (DAPE), EC 5.1.1.7
   LL-2,6-Diaminoheptanedioate <=> meso-2,6-Diaminoheptanedioate  (cytoplasm)
   Genes: Mycobacterium_tuberculosis_H37Rv.RAST.CDS.2988
   MetaNetX MNXR1432

8. diaminopimelate decarboxylase (DAPDC), EC 4.1.1.20
   meso-2,6-Diaminoheptanedioate + H+ => CO2 + L-lysine  (cytoplasm)
   Genes: Mycobacterium_tuberculosis_H37Rv.RAST.CDS.1425
   MetaNetX MNXR1430

Genes: Mycobacterium_tuberculosis_H37Rv.RAST.CDS.1425, Mycobacterium_tuberculosis_H37Rv.RAST.CDS.2988, Mycobacterium_tuberculosis_H37Rv.RAST.CDS.1328, Mycobacterium_tuberculosis_H37Rv.RAST.CDS.1327